ammonia assimilation cycle III in an organism or community that the file does not name
Subsystem of MAG4 (Sahak212/metabolic_models), a genome-scale metabolic model of an organism or community that the file does not name. It holds 5 reactions and 11 genes.

1. D-Glutamine amidohydrolase, EC 3.5.1.38, 3.5.1.2
   H2O + D-Glutamine → NH3 + D-Glutamate  (cytosol)
   Genes: contig_2_811973_812536 and contig_2_200545_201252 and contig_4_1070408_1069815 and contig_4_188156_188932

2. glutamine synthetase, putative, EC 6.3.1.2
   NH3 + ATP + Undecaprenyl-diphospho-N-acetylmuramoyl-(N-acetylglucosamine)-L-alanyl-D-glutamyl-L-lysyl-D-alanyl-D-alanine → Phosphate + H+ + ADP + Undecaprenyl-diphospho-N-acetylmuramoyl-(N-acetylglucosamine)-L-alanyl-D-glutaminyl-L-lysyl-D-alanyl-D-alanine  (cytosol)
   Genes: contig_4_618229_616913 or contig_4_616583_615312 or contig_4_623994_622696 or contig_4_1232212_1233507

3. glutamine synthetase, putative, EC 6.3.1.2
   NH3 + ATP + Undecaprenyl-diphospho-N-acetylmuramoyl--N-acetylglucosamine-L-ala-D-glu-meso-2-6-diaminopimeloyl-D-ala-D-ala → Phosphate + H+ + ADP + Undecaprenyl-diphospho-N-acetylmuramoyl-(N-acetylglucosamine)-L-alanyl-D-glutaminyl-meso-2,6-diaminopimeloyl-D-alanyl-D-alanine  (cytosol)
   Genes: contig_4_618229_616913 or contig_4_616583_615312 or contig_4_623994_622696 or contig_4_1232212_1233507

4. L-Glutamate:ammonia ligase (ADP-forming), EC 6.3.1.2
   NH3 + ATP + L-Glutamate → Phosphate + H+ + ADP + L-Glutamine  (cytosol)
   Genes: contig_4_618229_616913 or contig_4_616583_615312 or contig_4_623994_622696 or contig_4_1232212_1233507

5. L-Glutamine amidohydrolase, EC 6.3.5.5, 2.7.2.9
   H2O + L-Glutamine → NH3 + L-Glutamate  (cytosol)
   Genes: contig_2_811973_812536 and contig_2_200545_201252 and (contig_4_291678_288631 or contig_4_334090_337305) and contig_4_292738_291692 and contig_4_1070408_1069815 and contig_4_188156_188932